1623.0 (lanl/friendlyNets): mevalonate pathway III (archaea)
Organism: Ligilactobacillus ruminis
3 reactions.
The model file names no subsystems; reactions are grouped by the subsystem or pathway that their identifiers have in BiGG, VMH, KEGG or MetaCyc, so a group may be only a fragment of its pathway.

- ATP + Mevalonic acid -> (3R)-5-hydroxy-3-methyl-3-(phosphonatooxy)pentanoate + ADP + H+ in the cytosol. rxn43975_c0 (EC 2.7.1.185), no gene assigned.
- ATP + (3R)-5-hydroxy-3-methyl-3-(phosphonatooxy)pentanoate -> (3R)-3-methyl-3,5-bis(phosphonatooxy)pentanoate + ADP + H+ in the cytosol. (R)-mevalonate 3-phosphate 5-hosphotransferase (EC 2.7.1.186), no gene assigned.
- H+ + (3R)-3-methyl-3,5-bis(phosphonatooxy)pentanoate -> Isopentenyl phosphate + Phosphate + CO2 in the cytosol. rxn41263_c0 (EC 4.1.1.110), no gene assigned.